Cardiolipin Biosynthesis CL(a-13:0/14:0/14:0/i-22:0) (SMP0675020)

Organism: Rattus norvegicus
Category: Metabolite Pathway / Metabolic
Propagated by homology from SMP0230535

Description:
Cardiolipin (CL) is an important component of the inner mitochondrial membrane where it constitutes about 20% of the total lipid composition. It is essential for the optimal function of numerous enzymes that are involved in mitochondrial energy metabolism (Wikipedia). Cardiolipin biosynthesis occurs mainly in the mitochondria, but there also exists an alternative synthesis route for CDP-diacylglycerol that takes place in the endoplasmic reticulum. This second route may supplement this pathway. All membrane-localized enzymes are coloured dark green in the image. First, dihydroxyacetone phosphate (or glycerone phosphate) from glycolysis is used by the cytosolic enzyme glycerol-3-phosphate dehydrogenase [NAD(+)] to synthesize sn-glycerol 3-phosphate. Second, the mitochondrial outer membrane enzyme glycerol-3-phosphate acyltransferase esterifies an acyl-group to the sn-1 position of sn-glycerol 3-phosphate to form 1-acyl-sn-glycerol 3-phosphate (lysophosphatidic acid or LPA). Third, the enzyme 1-acyl-sn-glycerol-3-phosphate acyltransferase converts LPA into phosphatidic acid (PA or 1,2-diacyl-sn-glycerol 3-phosphate) by esterifying an acyl-group to the sn-2 position of the glycerol backbone. PA is then transferred to the inner mitochondrial membrane to continue cardiolipin synthesis. Fourth, magnesium-dependent phosphatidate cytidylyltransferase catalyzes the conversion of PA into CDP-diacylglycerol. Fifth, CDP-diacylglycerol--glycerol-3-phosphate 3-phosphatidyltransferase synthesizes phosphatidylglycerophosphate (PGP). Sixth, phosphatidylglycerophosphatase and protein-tyrosine phosphatase dephosphorylates PGP to form phosphatidylglycerol (PG). Last, cardiolipin synthase catalyzes the synthesis of cardiolipin by transferring a phosphatidyl group from a second CDP-diacylglycerol to PG. It requires a divalent metal cation cofactor.

References:
PMID 15057822, PMID 22673903, PMID 15489334, PMID 15632090